output (mishakula-group/BioEMMA_article): pyruvate fermentation to ethanol III
Organism: an organism or community that the file does not name
21 reactions and 14 genes.

- NAD + Ethanol <=> H+ + NADH + Acetaldehyde in the cytosol. Ethanol:NAD+ oxidoreductase (EC 1.1.1.1), encoded by BJKHBEAE_00851 or BJKHBEAE_01254 or BJKHBEAE_01515 or BJKHBEAE_02963 or BJKHBEAE_03171 or BJKHBEAE_03370 or BJKHBEAE_03868.
- NAD + CoA + Acetaldehyde <=> H+ + NADH + Acetyl-CoA in the cytosol. acetaldehyde:NAD+ oxidoreductase (CoA-acetylating) (EC 1.2.1.10), encoded by BJKHBEAE_01252 or BJKHBEAE_01515 or BJKHBEAE_03365.
- H+ + CO2 + Acetyl-CoA + 2 Reducedferredoxin <=> Pyruvate + CoA + 2 Oxidizedferredoxin in the cytosol. pyruvate ferredoxin oxidoreductase (EC 1.2.7.1), no gene assigned.
- NAD + Glycerol <=> H+ + NADH + D-Glyceraldehyde in the cytosol. Glycerol:NAD+ oxidoreductase (EC 1.1.1.1), encoded by BJKHBEAE_00207 or BJKHBEAE_00851 or BJKHBEAE_01254 or BJKHBEAE_01515 or BJKHBEAE_02485 or BJKHBEAE_02963 or BJKHBEAE_03171 or BJKHBEAE_03370 or BJKHBEAE_03497 or BJKHBEAE_03506 or BJKHBEAE_03808 or BJKHBEAE_03868.
- NAD + CoA + Butanal <=> H+ + NADH + Butyryl-CoA in the cytosol. butanal:NAD+ oxidoreductase (CoA-acylating) (EC 1.2.1.10), encoded by BJKHBEAE_01252 or BJKHBEAE_01515 or BJKHBEAE_03365.
- NAD + Retinol <=> H+ + NADH + Retinal in the cytosol. Retinol:NAD+ oxidoreductase (EC 1.1.1.1), encoded by BJKHBEAE_00851 or BJKHBEAE_01254 or BJKHBEAE_01515 or BJKHBEAE_02963 or BJKHBEAE_03171 or BJKHBEAE_03370 or BJKHBEAE_03868.
- NADH + Mevaldate => NAD + Mevalonic acid in the cytosol. (R)-Mevalonate:NAD+ oxidoreductase (EC 1.1.1.1), encoded by BJKHBEAE_00851 or BJKHBEAE_01254 or BJKHBEAE_01515 or BJKHBEAE_02963 or BJKHBEAE_03171 or BJKHBEAE_03370 or BJKHBEAE_03868.
- H+ + NADH + Propanal <=> NAD + Optal in the cytosol. Propane-1,3-diol:NAD+ 1-oxidoreductase (EC 1.1.1.1), encoded by BJKHBEAE_00851 or BJKHBEAE_01254 or BJKHBEAE_01515 or BJKHBEAE_02963 or BJKHBEAE_03171 or BJKHBEAE_03370 or BJKHBEAE_03868.
- NAD + 2-phenylethanol <=> H+ + NADH + alpha-Tolualdehyde in the cytosol. Phenylethylalcohol:NAD+ oxidoreductase (EC 1.1.1.1), encoded by BJKHBEAE_00851 or BJKHBEAE_01254 or BJKHBEAE_01515 or BJKHBEAE_02963 or BJKHBEAE_03171 or BJKHBEAE_03370 or BJKHBEAE_03868.
- NAD + Tyrosol <=> H+ + NADH + 4-Hydroxyphenylacetaldehyde in the cytosol. 4-Hydroxyphenylethanol:NAD+ oxidoreductase (EC 1.1.1.1), encoded by BJKHBEAE_00851 or BJKHBEAE_01254 or BJKHBEAE_01515 or BJKHBEAE_02963 or BJKHBEAE_03171 or BJKHBEAE_03370 or BJKHBEAE_03868.
- NAD + 5beta-Cholestane-3alpha,7alpha,26-triol <=> H+ + NADH + 3alpha,7alpha-Dihydroxy-5beta-cholestan-26-al in the cytosol. rxn03282 (EC 1.1.1.1), encoded by BJKHBEAE_00851 or BJKHBEAE_01254 or BJKHBEAE_01515 or BJKHBEAE_02963 or BJKHBEAE_03171 or BJKHBEAE_03370 or BJKHBEAE_03868.
- NAD + 3,4-Dihydroxyphenylethyleneglycol <=> H+ + NADH + 3,4-Dihydroxymandelaldehyde in the cytosol. 3,4-Dihydroxyphenylethyleneglycol:NAD+ oxidoreductase (EC 1.1.1.1), encoded by BJKHBEAE_00851 or BJKHBEAE_01254 or BJKHBEAE_01515 or BJKHBEAE_02963 or BJKHBEAE_03171 or BJKHBEAE_03370 or BJKHBEAE_03868.
- NAD + Isoamyl alcohol <=> H+ + NADH + 3-Methylbutanal in the cytosol. 3-Methylbutanol:NAD(P) oxidoreductase (EC 1.1.1.1), encoded by BJKHBEAE_00851 or BJKHBEAE_01254 or BJKHBEAE_01515 or BJKHBEAE_02963 or BJKHBEAE_03171 or BJKHBEAE_03370 or BJKHBEAE_03868.
- NAD + 1-Naphthalenemethanol <=> H+ + NADH + 1-Naphthaldehyde in the cytosol. 1-hydroxymethylnaphthalene:NAD+ oxidoreductase (EC 1.1.1.1), encoded by BJKHBEAE_00851 or BJKHBEAE_01254 or BJKHBEAE_01515 or BJKHBEAE_02963 or BJKHBEAE_03171 or BJKHBEAE_03370 or BJKHBEAE_03868.
- NAD + (2-Naphthyl)methanol <=> H+ + NADH + 2-Naphthaldehyde in the cytosol. (2-naphthyl)methanol:NAD+ oxidoreductase (EC 1.1.1.1), encoded by BJKHBEAE_00851 or BJKHBEAE_01254 or BJKHBEAE_01515 or BJKHBEAE_02963 or BJKHBEAE_03171 or BJKHBEAE_03370 or BJKHBEAE_03868.
- H+ + NADH + Chloral hydrate => H2O + NAD + Trichloroethanol in the cytosol. Trichloroethanol:NAD+ oxidoreductase (EC 1.1.1.1), encoded by BJKHBEAE_00851 or BJKHBEAE_01254 or BJKHBEAE_01515 or BJKHBEAE_02963 or BJKHBEAE_03171 or BJKHBEAE_03370 or BJKHBEAE_03868.
- H+ + NADH + Aldophosphamide <=> NAD + Alcophosphamide in the cytosol. alcophosphamide:NAD+ oxidoreductase (EC 1.1.1.1), encoded by BJKHBEAE_00851 or BJKHBEAE_01254 or BJKHBEAE_01515 or BJKHBEAE_02963 or BJKHBEAE_03171 or BJKHBEAE_03370 or BJKHBEAE_03868.
- NAD + 2-Phenyl-1,3-propanediol monocarbamate <=> H+ + NADH + 3-Carbamoyl-2-phenylpropionaldehyde in the cytosol. 2-phenyl-1,3-propanediol monocarbamate:NAD+ oxidoreductase (EC 1.1.1.1), encoded by BJKHBEAE_00851 or BJKHBEAE_01254 or BJKHBEAE_01515 or BJKHBEAE_02963 or BJKHBEAE_03171 or BJKHBEAE_03370 or BJKHBEAE_03868.
- NAD + 4-Hydroxy-5-phenyltetrahydro-1,3-oxazin-2-one <=> H+ + NADH + 5-Phenyl-1,3-oxazinane-2,4-dione in the cytosol. 4-hydroxy-5-phenyltetrahydro-1,3-oxazin-2-one:NAD+ oxidoreductase (EC 1.1.1.1), encoded by BJKHBEAE_00851 or BJKHBEAE_01254 or BJKHBEAE_01515 or BJKHBEAE_02963 or BJKHBEAE_03171 or BJKHBEAE_03370 or BJKHBEAE_03868.
- NAD + trans-3-Chloro-2-propene-1-ol <=> H+ + NADH + 3-Chloroallyl aldehyde in the cytosol. trans-3-Chloro-2-propene-1-ol:NAD+ oxidoreductase (EC 1.1.1.1), encoded by BJKHBEAE_00851 or BJKHBEAE_01254 or BJKHBEAE_01515 or BJKHBEAE_02963 or BJKHBEAE_03171 or BJKHBEAE_03370 or BJKHBEAE_03868.
- NAD + cis-3-Chloro-2-propene-1-ol <=> H+ + NADH + cis-3-Chloroallyl aldehyde in the cytosol. cis-3-Chloro-2-propene-1-ol:NAD+ oxidoreductase (EC 1.1.1.1), encoded by BJKHBEAE_00851 or BJKHBEAE_01254 or BJKHBEAE_01515 or BJKHBEAE_02963 or BJKHBEAE_03171 or BJKHBEAE_03370 or BJKHBEAE_03868.

Genes: BJKHBEAE_01252, BJKHBEAE_01515, BJKHBEAE_03365, BJKHBEAE_00851, BJKHBEAE_01254, BJKHBEAE_02963, BJKHBEAE_03171, BJKHBEAE_03370, BJKHBEAE_03868, BJKHBEAE_00207, BJKHBEAE_02485, BJKHBEAE_03497, BJKHBEAE_03506, BJKHBEAE_03808